One subsystem of AGORA2 Salmonella enterica subsp enterica serovar Stanley str 06 0538, a genome-scale metabolic model of Salmonella enterica subsp enterica serovar Stanley str 06 0538, version 2.01: 21 reactions and 35 genes.

1. N-Acetylneuraminate lyase, EC 4.1.3.3
   N-acetylneuraminate => N-acetyl-D-mannosamine + Pyruvate  (cytosol)
   Genes: (L096_RS0115065 or WP_001029667.1) or (L096_RS0115065 or WP_001029667.1)

2. N-Acetyl-D-Mannosamine Kinase, EC 2.7.1.60
   N-acetyl-D-mannosamine + ATP => N-acetyl-D-mannosamine 6-phosphate(2-) + ADP + H+  (cytosol)
   Genes: L096_RS0115080 or WP_024154681.1

3. N-acetylmannosamine 6-phosphate epimerase, EC 5.1.3.9
   N-acetyl-D-mannosamine 6-phosphate(2-) <=> N-acetyl-D-glucosamine 6-phosphate(2-)  (cytosol)
   Genes: WP_000054444.1 or L096_RS0120900 or L096_RS0115075 or WP_000054241.1

4. Phosphoacetylglucosamine Mutase, EC 5.4.2.3
   N-acetyl-D-glucosamine 6-phosphate(2-) <=> N-Acetyl-D-glucosamine 1-phosphate  (cytosol)
   Genes: L096_RS0122495 or WP_000816454.1

5. UDP-N-Acetylglucosamine Diphosphorylase, EC 2.7.7.23
   N-Acetyl-D-glucosamine 1-phosphate + H+ + UTP => Diphosphate + UDP-N-acetyl-alpha-D-glucosamine(2-)  (cytosol)
   Genes: 1328332.3.1208_5_4.peg

6. UDP-N-acetylglucosamine 2-epimerase, EC 5.1.3.14
   UDP-N-acetyl-alpha-D-glucosamine(2-) <=> UDP-N-acetyl-D-mannosamine  (cytosol)
   Genes: WP_020839749.1 or L096_RS0103640

7. UDP-N-acetyl-D-mannosamine oxidoreductase, EC 1.1.1.336
   H2O + 2 NAD+ + UDP-N-acetyl-D-mannosamine => 3 H+ + 2 NADH + UDP-N-acetyl-D-mannosaminouronate  (cytosol)
   Genes: WP_000011227.1 or L096_RS0103635

8. UDP-N-acetyl-D-glucosamine 2-epimerase (Hydrolysis), EC 3.2.1.183, 5.1.3.14, 5.1.3.7
   H2O + UDP-N-acetyl-alpha-D-glucosamine(2-) <=> N-acetyl-D-mannosamine + H+ + UDP  (cytosol)
   Genes: WP_020839749.1 or L096_RS0103640

9. N-Acetyl-D-mannosamine 6-phosphate hydrolase
   N-acetyl-D-mannosamine + phosphate <=> N-acetyl-D-mannosamine 6-phosphate(2-) + H2O  (cytosol)
   Genes: WP_000830106.1

10. UDP-N-Acetylglucosamine 4-Epimerase, EC 5.1.3.7
   UDP-N-acetyl-alpha-D-glucosamine(2-) <=> UDP-N-acetyl-D-galactosamine(2-)  (cytosol)
   Genes: L096_RS0120185 or (L096_RS0120185 or L096_RS0108470 or WP_001265463.1)

11. UDP-N-acetylglucosamine acyltransferase, EC 2.3.1.129
   (R)-3-Hydroxytetradecanoyl-[acyl-carrier protein] + UDP-N-acetyl-alpha-D-glucosamine(2-) <=> acyl carrier protein + UDP-3-O-(3-hydroxytetradecanoyl)-N-acetylglucosamine  (cytosol)
   Genes: WP_000565950.1 or L096_RS0104245

12. UDP-N-acetylglucosamine 1-carboxyvinyltransferase (EC 2.5.1.7)
   Phosphoenolpyruvate + UDP-N-acetyl-alpha-D-glucosamine(2-) <=> phosphate + UDP-N-acetyl-3-O-(1-carboxyvinyl)-D-glucosamine  (cytosol)
   Genes: WP_000357288.1 or L096_RS0115235

13. N-Acetylglucosamine-6-Phosphate Deacetylase, EC 3.5.1.25
   N-acetyl-D-glucosamine 6-phosphate(2-) + H2O => Acetate + D-Glucosamine 6-phosphate  (cytosol)
   Genes: WP_000271186.1 or L096_RS0104710

14. Glucosamine-6-Phosphate Deaminase, EC 3.5.99.6
   D-Glucosamine 6-phosphate + H2O => D-Fructose 6-phosphate + Ammonium  (cytosol)
   Genes: L096_RS0104705 or WP_001237059.1

15. Glutamine-Fructose-6-Phosphate Transaminase, EC 2.6.1.16
   D-Fructose 6-phosphate + L-glutamine => D-Glucosamine 6-phosphate + L-glutamate  (cytosol)
   Genes: 1328332.3.1207.peg or 1328332.3.4508.peg

16. Hexosaminidase, EC 3.2.1.52
   N,N-diacetylchitobiose + H2O <=> 2 N-acetyl-D-glucosamine  (cytosol)
   Genes: WP_000529339.1

17. N-Acetylglucosamine Kinase, EC 2.7.1.59
   N-acetyl-D-glucosamine + ATP => N-acetyl-D-glucosamine 6-phosphate(2-) + ADP + H+  (cytosol)

18. CDPglucose 4,6-hydro-lyase, EC 4.2.1.45
   CDPglucose => CDP-4-dehydro-6-deoxy-D-glucose + H2O  (cytosol)
   Genes: L096_RS0108460 or (L096_RS0120115 or WP_001115209.1)

19. UDPglucosamine 4-epimerase
   UDP-glucosamine <=> UDP-galactosamine  (cytosol)
   Genes: L096_RS0120185 or L096_RS0108470 or WP_001265463.1

20. Hexokinase (D-Glucosamine:ATP), EC 2.7.1.1, 2.7.1.8
   ATP + D-Glucosamine => ADP + D-Glucosamine 6-phosphate + H+  (cytosol)

21. UDPgalactopyranose mutase, EC 5.4.99.9
   UDP-D-galactose(2-) => UDP-D-galacto-1,4-furanose  (cytosol)
   Genes: WP_001521816.1 or L096_RS0104525

Genes: L096_RS0122495, WP_000816454.1, L096_RS0115065, WP_001029667.1, WP_000271186.1, L096_RS0104710, WP_000529339.1, WP_000054444.1, L096_RS0120900, L096_RS0115075, WP_000054241.1, L096_RS0115080, WP_024154681.1, WP_000830106.1, L096_RS0108460, L096_RS0120115, WP_001115209.1, L096_RS0120185, L096_RS0108470, WP_001265463.1, L096_RS0104705, WP_001237059.1, 1328332.3.1207.peg, 1328332.3.4508.peg, WP_000011227.1, L096_RS0103635, WP_020839749.1, L096_RS0103640, WP_000565950.1, L096_RS0104245, WP_000357288.1, L096_RS0115235, 1328332.3.1208_5_4.peg, WP_001521816.1, L096_RS0104525

Subsystem: Aminosugar metabolism